# Microbial metabolism in diverse environments - Asticcacaulis sp. MM231 (part 2 of 2)
KEGG pathway astm01120
Organism: Asticcacaulis sp. MM231 (Prokaryotes > Bacteria > Alphaproteobacteria > Asticcacaulis)
Derived from the reference map by orthology, which does not show that the pathway is active here.
Only part of this genome's gene assignments is listed here.

Further reactions:
- 4-Phospho-L-aspartate <=> L-Aspartate 4-semialdehyde. L-Aspartate 4-semialdehyde + Orthophosphate + NADP+ <=> 4-Phospho-L-aspartate + NADPH + H+ (R02291, EC 1.2.1.11). Catalysed by aspartate-semialdehyde dehydrogenase: asd2 (MMA231_00387).
- 3-Oxopropanoate <=> Acetyl-CoA. 3-Oxopropanoate + CoA + NAD+ <=> Acetyl-CoA + CO2 + NADH + H+ (R00705, EC 1.2.1.18, 1.2.1.27). Catalysed by malonate-semialdehyde dehydrogenase (acetylating) / methylmalonate-semialdehyde dehydrogenase: bauC (MMA231_03883).
- 3-Oxopropanoate <=> Acetyl-CoA. 3-Oxopropanoate + CoA + NADP+ <=> Acetyl-CoA + CO2 + NADPH + H+ (R00706, EC 1.2.1.18). Catalysed by malonate-semialdehyde dehydrogenase (acetylating) / methylmalonate-semialdehyde dehydrogenase: bauC.
- 3-(Methylthio)propanoyl-CoA <=> 3-(Methylthio)acryloyl-CoA. 3-(Methylthio)propanoyl-CoA + Acceptor <=> 3-(Methylthio)acryloyl-CoA + Reduced acceptor (R11130, EC 1.3.99.41). Catalysed by 3-(methylsulfanyl)propanoyl-CoA dehydrogenase: dmdC_1 (MMA231_02150), dmdC_2 (MMA231_02201).
- Acetaldehyde <=> Acetate. Acetaldehyde + NADP+ + H2O <=> Acetate + NADPH + H+ (R00711, EC 1.2.1.-). Catalysed by aldehyde dehydrogenase: adh (MMA231_03015).
- (S)-Malate <=> Glyoxylate. (S)-Malate + CoA <=> Acetyl-CoA + H2O + Glyoxylate (R00472, EC 2.3.3.9). Catalysed by malate synthase: glcB (MMA231_04201).
- Pyruvate <=> Phosphoenolpyruvate. ATP + Pyruvate <=> ADP + Phosphoenolpyruvate (R00200, EC 2.7.1.40). Catalysed by pyruvate kinase: ttuE (MMA231_00839).
- Phosphonoacetaldehyde <=> Acetaldehyde. Phosphonoacetaldehyde + H2O <=> Acetaldehyde + Orthophosphate (R00747, EC 3.11.1.1). Catalysed by phosphonoacetaldehyde hydrolase: phnX (MMA231_02319).
- Pyruvate <=> Acetyl-CoA. Pyruvate + CoA + NAD+ <=> Acetyl-CoA + CO2 + NADH + H+ (R00209, EC 1.2.1.104). Catalysed by pyruvate dehydrogenase E1 component subunit alpha: acoA (MMA231_01953); pyruvate dehydrogenase E1 component subunit beta: dxs_1 (MMA231_01952); dihydrolipoyl dehydrogenase: lpd3_2 (MMA231_01950); pyruvate dehydrogenase E2 component (dihydrolipoyllysine-residue acetyltransferase): pdhC (MMA231_01951).
- Succinate semialdehyde <=> Succinate. Succinate semialdehyde + NAD+ + H2O <=> Succinate + NADH + H+ (R00713, EC 1.2.1.16). Catalysed by succinate-semialdehyde dehydrogenase / glutarate-semialdehyde dehydrogenase: gabD_1, gabD_2, gabD1.
- Succinate semialdehyde <=> Succinate. Succinate semialdehyde + NADP+ + H2O <=> Succinate + NADPH + H+ (R00714, EC 1.2.1.16, 1.2.1.79). Catalysed by succinate-semialdehyde dehydrogenase / glutarate-semialdehyde dehydrogenase: gabD_1, gabD_2, gabD1.
- (S)-3-Hydroxybutanoyl-CoA <=> Acetoacetyl-CoA. (S)-3-Hydroxybutanoyl-CoA + NADP+ <=> Acetoacetyl-CoA + NADPH + H+ (R01976, EC 1.1.1.157). Catalysed by 3-hydroxybutyryl-CoA dehydrogenase: mmgB.
- L-Glutamate <=> L-Glutamine. 2 L-Glutamate + NADP+ <=> L-Glutamine + 2-Oxoglutarate + NADPH + H+ (R00114, EC 1.4.1.13). Catalysed by glutamate synthase (NADPH) large chain: gltB; glutamate synthase (NADPH) small chain: gltD.
- L-Glutamate <=> 2-Oxoglutarate. L-Glutamate + NAD+ + H2O <=> 2-Oxoglutarate + Ammonia + NADH + H+ (R00243, EC 1.4.1.2). Catalysed by glutamate dehydrogenase: gdhB (MMA231_00161).
- 2-Oxoglutarate <=> Succinyl-CoA. 2-Oxoglutarate + CoA + NAD+ <=> Succinyl-CoA + CO2 + NADH + H+ (R08549, EC 1.2.1.105). Catalysed by 2-oxoglutarate dehydrogenase E1 component: sucA (MMA231_00035); dihydrolipoyl dehydrogenase: lpd3_2; 2-oxoglutarate dehydrogenase E2 component (dihydrolipoamide succinyltransferase): MMA231_00036.
- 4-Aminobutanoate <=> Succinate semialdehyde. 4-Aminobutanoate + 2-Oxoglutarate <=> Succinate semialdehyde + L-Glutamate (R01648, EC 2.6.1.19). Catalysed by 4-aminobutyrate aminotransferase: puuE_2 (MMA231_03635); 4-aminobutyrate aminotransferase / (S)-3-amino-2-methylpropionate transaminase / 5-aminovalerate transaminase: puuE_1.
- L-Glutamate <=> L-Glutamyl-tRNA(Glu). tRNA(Glu) + L-Glutamate + ATP <=> L-Glutamyl-tRNA(Glu) + Diphosphate + AMP (R05578, EC 6.1.1.17). Catalysed by glutamyl-tRNA synthetase: gltX_1 (MMA231_01661), gltX_2 (MMA231_01976).
- (S)-4-Amino-5-oxopentanoate <=> 5-Aminolevulinate. 5-Aminolevulinate <=> (S)-4-Amino-5-oxopentanoate (R02272, EC 5.4.3.8). Catalysed by glutamate-1-semialdehyde 2,1-aminomutase: hemL (MMA231_01533).
- 5-Aminolevulinate <=> Porphobilinogen. 2 5-Aminolevulinate <=> Porphobilinogen + 2 H2O (R00036, EC 4.2.1.24). Catalysed by porphobilinogen synthase: hemB (MMA231_02034).
- Porphobilinogen <=> Hydroxymethylbilane. 4 Porphobilinogen + H2O <=> Hydroxymethylbilane + 4 Ammonia (R00084, EC 2.5.1.61). Catalysed by hydroxymethylbilane synthase: hemC (MMA231_00683).
- Uroporphyrinogen III <=> Precorrin 2. 2 S-Adenosyl-L-methionine + Uroporphyrinogen III <=> 2 S-Adenosyl-L-homocysteine + Precorrin 2 (R03194, EC 2.1.1.107). Catalysed by uroporphyrin-III C-methyltransferase / precorrin-2 dehydrogenase / sirohydrochlorin ferrochelatase: cysG_1 (MMA231_03331); uroporphyrin-III C-methyltransferase: cysG_2 (MMA231_04083).
- Precorrin 2 <=> Sirohydrochlorin. Precorrin 2 + NAD+ <=> Sirohydrochlorin + NADH + H+ (R03947, EC 1.3.1.76). Catalysed by uroporphyrin-III C-methyltransferase / precorrin-2 dehydrogenase / sirohydrochlorin ferrochelatase: cysG_1.
- Isocitrate <=> Glyoxylate. Isocitrate <=> Succinate + Glyoxylate (R00479, EC 4.1.3.1). Catalysed by isocitrate/methylisocitrate lyase: icl.
- 3-Phospho-D-glycerate <=> 3-Phosphonooxypyruvate. 3-Phospho-D-glycerate + NAD+ <=> 3-Phosphonooxypyruvate + NADH + H+ (R01513, EC 1.1.1.95). Catalysed by D-3-phosphoglycerate dehydrogenase / 2-oxoglutarate reductase: ghrB (MMA231_03312).
- D-Ribose 5-phosphate <=> 5-Phospho-alpha-D-ribose 1-diphosphate. ATP + D-Ribose 5-phosphate <=> AMP + 5-Phospho-alpha-D-ribose 1-diphosphate (R01049, EC 2.7.6.1). Catalysed by ribose-phosphate pyrophosphokinase: prs (MMA231_02354).
- D-Lysine <=> 6-Amino-2-oxohexanoate. D-Lysine + 2-Oxo acid <=> 6-Amino-2-oxohexanoate + D-Amino acid (R02851, EC 2.6.1.21). Catalysed by D-alanine transaminase: dat (MMA231_01930).
- L-Serine <=> O-Acetyl-L-serine. L-Serine + Acetyl-CoA <=> O-Acetyl-L-serine + CoA (R00586, EC 2.3.1.30). Catalysed by serine O-acetyltransferase: cysE (MMA231_01525).
- Hydrogen sulfide + O-Acetyl-L-serine <=> Acetate + L-Cysteine. O-Acetyl-L-serine + Hydrogen sulfide <=> L-Cysteine + Acetate (R00897, EC 2.5.1.47). Catalysed by cysteine synthase: cysK1 (MMA231_03195), cysK_2 (MMA231_03327).
- L-Serine <=> 5,10-Methylenetetrahydromethanopterin. L-Serine + 5,6,7,8-Tetrahydromethanopterin <=> 5,10-Methylenetetrahydromethanopterin + Glycine + H2O (R09099, EC 2.1.2.1). Catalysed by glycine hydroxymethyltransferase: glyA2.
- 2-Phospho-D-glycerate <=> 3-Phospho-D-glycerate (R01518, EC 5.4.2.11). Catalysed by 2,3-bisphosphoglycerate-dependent phosphoglycerate mutase: gpmA_1 (MMA231_00794).
- alpha-D-Glucose 6-phosphate <=> beta-D-Fructose 6-phosphate (R02740, EC 5.3.1.9). Catalysed by glucose-6-phosphate isomerase: pgi.
- Homogentisate <=> 4-Maleylacetoacetate. Homogentisate + Oxygen <=> 4-Maleylacetoacetate (R02519, EC 1.13.11.5). Catalysed by homogentisate 1,2-dioxygenase: hmgA (MMA231_02727).
- Maleylpyruvate <=> 3-Fumarylpyruvate (R03868, EC 5.2.1.4). Catalysed by maleylpyruvate isomerase: nagL (MMA231_02729).
- 4-Hydroxybenzoate <=> Phenol. 4-Hydroxybenzoate <=> Phenol + CO2 (R01238, EC 4.1.1.61). Catalysed by flavin prenyltransferase: ubiX (MMA231_02941).
- S-(Hydroxymethyl)glutathione <=> S-Formylglutathione. S-(Hydroxymethyl)glutathione + NAD+ <=> S-Formylglutathione + NADH + H+ (R06983, EC 1.1.1.284). Catalysed by S-(hydroxymethyl)glutathione dehydrogenase / alcohol dehydrogenase: flhA_1 (MMA231_01336).
- 2-Dehydro-3-deoxy-D-gluconate <=> (4S)-4,6-Dihydroxy-2,5-dioxohexanoate. 2-Dehydro-3-deoxy-D-gluconate + NAD+ <=> (4S)-4,6-Dihydroxy-2,5-dioxohexanoate + NADH + H+ (R01542, EC 1.1.1.127). Catalysed by 2-dehydro-3-deoxy-D-gluconate 5-dehydrogenase: kduD (MMA231_03785).
- L-Aspartate 4-semialdehyde <=> (2S,4S)-4-Hydroxy-2,3,4,5-tetrahydrodipicolinate. L-Aspartate 4-semialdehyde + Pyruvate <=> (2S,4S)-4-Hydroxy-2,3,4,5-tetrahydrodipicolinate + H2O (R10147, EC 4.3.3.7). Catalysed by 4-hydroxy-tetrahydrodipicolinate synthase: dapA_1 (MMA231_01492), dapA_2 (MMA231_02064).
- 3-Hydroxypimeloyl-CoA <=> 3-Oxopimeloyl-CoA. 3-Hydroxypimeloyl-CoA + NAD+ <=> 3-Oxopimeloyl-CoA + NADH + H+ (R05305, EC 1.1.1.35). Catalysed by 3-hydroxyacyl-CoA dehydrogenase / enoyl-CoA hydratase / 3-hydroxybutyryl-CoA epimerase: fadJ.
- Ammonia <=> L-Glutamine. ATP + L-Glutamate + Ammonia <=> ADP + Orthophosphate + L-Glutamine (R00253, EC 6.3.1.2). Catalysed by glutamine synthetase: puuA_1 (MMA231_01534), puuA_2 (MMA231_01547), glnA (MMA231_01844).
- Acrylic acid <=> Acrylamide. Acrylic acid + Ammonia <=> Acrylamide + H2O (R05551, EC 3.5.1.4). Catalysed by amidase: gatA_2 (MMA231_03434).
- 3'-Phosphoadenylyl sulfate <=> Adenylyl sulfate. 3'-Phosphoadenylyl sulfate + H2O <=> Adenylyl sulfate + Orthophosphate (R00508, EC 3.1.3.7). Catalysed by 3'(2'), 5'-bisphosphate nucleotidase: cysQ_3 (MMA231_03435).
- O-Succinyl-L-homoserine + Hydrogen sulfide <=> L-Homocysteine + Succinate (R01288, EC 2.5.1.48). Catalysed by cystathionine gamma-synthase: metB (MMA231_01208).
- Thiosulfate <=> Sulfite. Thiosulfate + Cyanide ion <=> Sulfite + Thiocyanate (R01931, EC 2.8.1.1). Catalysed by thiosulfate/3-mercaptopyruvate sulfurtransferase: sseA (MMA231_01896).
- Carbamoyl phosphate <=> Ammonia + CO2. ATP + Ammonia + HCO3- <=> ADP + Carbamoyl phosphate + H2O (R00150, EC 2.7.2.2). Catalysed by carbamate kinase: arcC1 (MMA231_03699).
- D-Glucose 1-phosphate <=> UDP-glucose. UTP + D-Glucose 1-phosphate <=> Diphosphate + UDP-glucose (R00289, EC 2.7.7.9). Catalysed by UTP--glucose-1-phosphate uridylyltransferase: gtaB_1 (MMA231_01554), gtaB_2 (MMA231_04178).
- UDP-glucose <=> UDP-glucuronate. UDP-glucose + H2O + 2 NAD+ <=> UDP-glucuronate + 2 NADH + 2 H+ (R00286, EC 1.1.1.22). Catalysed by UDPglucose 6-dehydrogenase: rkpK (MMA231_03496), ugd (MMA231_04189).
- Ethanol <=> Acetaldehyde. Ethanol + NADP+ <=> Acetaldehyde + NADPH + H+ (R00746, EC 1.1.1.2). Catalysed by alcohol dehydrogenase (NADP+): yahK (MMA231_03272).
- Ethanol <=> Acetaldehyde. Ethanol + NAD+ <=> Acetaldehyde + NADH + H+ (R00754, EC 1.1.1.1). Catalysed by S-(hydroxymethyl)glutathione dehydrogenase / alcohol dehydrogenase: flhA_1; alcohol dehydrogenase, propanol-preferring: MMA231_03695.
- D-Fructose 1-phosphate <=> Glycerone phosphate. D-Fructose 1-phosphate <=> Glycerone phosphate + D-Glyceraldehyde (R02568, EC 4.1.2.13). Catalysed by fructose-bisphosphate aldolase, class II: fda.
- alpha-D-Glucose <=> beta-D-Glucose (R01602, EC 5.1.3.3). Catalysed by aldose 1-epimerase: yphB (MMA231_00828), mro_1 (MMA231_02994), mro_2 (MMA231_03525).
- beta-D-Glucose <=> beta-D-Glucose 6-phosphate. ATP + beta-D-Glucose <=> ADP + beta-D-Glucose 6-phosphate (R01600, EC 2.7.1.2). Catalysed by glucokinase: glk_1 (MMA231_00108), glk_2 (MMA231_00109), glk_4 (MMA231_03111).
- alpha-D-Glucose <=> alpha-D-Glucose 6-phosphate. ATP + alpha-D-Glucose <=> ADP + alpha-D-Glucose 6-phosphate (R01786, EC 2.7.1.2). Catalysed by glucokinase: glk_1, glk_2, glk_4.
- D-Glucose 1-phosphate <=> alpha-D-Glucose 6-phosphate (R00959, EC 5.4.2.2). Catalysed by phosphomannomutase / phosphoglucomutase: algC (MMA231_01553).
- myo-Inositol <=> 2,4,6/3,5-Pentahydroxycyclohexanone. myo-Inositol + NAD+ <=> 2,4,6/3,5-Pentahydroxycyclohexanone + NADH + H+ (R01183, EC 1.1.1.18). Catalysed by myo-inositol 2-dehydrogenase / D-chiro-inositol 1-dehydrogenase: idhA (MMA231_04366).
- 2,4,6/3,5-Pentahydroxycyclohexanone <=> 3D-3,5/4-Trihydroxycyclohexane-1,2-dione. 2,4,6/3,5-Pentahydroxycyclohexanone <=> 3D-3,5/4-Trihydroxycyclohexane-1,2-dione + H2O (R02782, EC 4.2.1.44). Catalysed by inosose dehydratase: iolE_4 (MMA231_04370).
- 2-Deoxy-5-keto-D-gluconic acid <=> 2-Deoxy-5-keto-D-gluconic acid 6-phosphate. 2-Deoxy-5-keto-D-gluconic acid + ATP <=> 2-Deoxy-5-keto-D-gluconic acid 6-phosphate + ADP (R05661, EC 2.7.1.92). Catalysed by 5-dehydro-2-deoxygluconokinase: iolC_2 (MMA231_04368).
- D-Glucuronate <=> D-Fructuronate (R01482, EC 5.3.1.12). Catalysed by glucuronate isomerase: uxaC.
- Pyridoxine <=> Pyridoxal. Pyridoxine + NADP+ <=> Pyridoxal + NADPH + H+ (R01708, EC 1.1.1.65). Catalysed by pyridoxine 4-dehydrogenase: pdxI (MMA231_03164).
- Pyridoxamine <=> Pyridoxal. Pyridoxamine + H2O + Oxygen <=> Pyridoxal + Ammonia + Hydrogen peroxide (R01710, EC 1.4.3.5). Catalysed by pyridoxamine 5'-phosphate oxidase: pdxH (MMA231_02184).
- Pyridoxine <=> Pyridoxal. Pyridoxine + Oxygen <=> Pyridoxal + Hydrogen peroxide (R01711, EC 1.4.3.5). Catalysed by pyridoxamine 5'-phosphate oxidase: pdxH.
- L-Homoserine <=> O-Phospho-L-homoserine. ATP + L-Homoserine <=> ADP + O-Phospho-L-homoserine (R01771, EC 2.7.1.39). Catalysed by homoserine kinase type II: thrB (MMA231_03328).
- O-Phospho-L-homoserine <=> L-Threonine. O-Phospho-L-homoserine + H2O <=> L-Threonine + Orthophosphate (R01466, EC 4.2.3.1). Catalysed by threonine synthase: thrC (MMA231_03323).
- L-Threonine <=> Glycine. L-Threonine <=> Glycine + Acetaldehyde (R00751, EC 4.1.2.48). Catalysed by threonine aldolase: ltaE (MMA231_00743).
- L-Homoserine <=> O-Succinyl-L-homoserine. Succinyl-CoA + L-Homoserine <=> CoA + O-Succinyl-L-homoserine (R01777, EC 2.3.1.46). Catalysed by homoserine O-acetyltransferase/O-succinyltransferase: metXS (MMA231_01209).
- D-Mannonate <=> D-Fructuronate. D-Mannonate + NAD+ <=> D-Fructuronate + NADH + H+ (R02454, EC 1.1.1.57). Catalysed by fructuronate reductase: por (MMA231_03301).
- N-Succinyl-LL-2,6-diaminoheptanedioate <=> LL-2,6-Diaminoheptanedioate. N-Succinyl-LL-2,6-diaminoheptanedioate + H2O <=> Succinate + LL-2,6-Diaminoheptanedioate (R02734, EC 3.5.1.18). Catalysed by succinyl-diaminopimelate desuccinylase: dapE_1 (MMA231_00768).
- LL-2,6-Diaminoheptanedioate <=> meso-2,6-Diaminoheptanedioate (R02735, EC 5.1.1.7). Catalysed by diaminopimelate epimerase: dapF (MMA231_00338).
- meso-2,6-Diaminoheptanedioate <=> L-Lysine. meso-2,6-Diaminoheptanedioate <=> L-Lysine + CO2 (R00451, EC 4.1.1.20). Catalysed by diaminopimelate decarboxylase: lysA_2 (MMA231_00407).
- 3-Hydroxy-3-(4-methylpent-3-en-1-yl)glutaryl-CoA <=> 7-Methyl-3-oxo-6-octenoyl-CoA. 3-Hydroxy-3-(4-methylpent-3-en-1-yl)glutaryl-CoA <=> 7-Methyl-3-oxo-6-octenoyl-CoA + Acetate (R08090, EC 4.1.3.4). Catalysed by hydroxymethylglutaryl-CoA lyase: liuE (MMA231_00284).
- (2E)-5-Methylhexa-2,4-dienoyl-CoA <=> 3-Hydroxy-5-methylhex-4-enoyl-CoA. (2E)-5-Methylhexa-2,4-dienoyl-CoA + H2O <=> 3-Hydroxy-5-methylhex-4-enoyl-CoA (R08093, EC 4.2.1.17). Catalysed by 3-hydroxyacyl-CoA dehydrogenase / enoyl-CoA hydratase / 3-hydroxybutyryl-CoA epimerase: fadJ.
- 3-Hydroxy-5-methylhex-4-enoyl-CoA <=> 5-Methyl-3-oxo-4-hexenoyl-CoA. 3-Hydroxy-5-methylhex-4-enoyl-CoA + NAD+ <=> 5-Methyl-3-oxo-4-hexenoyl-CoA + NADH + H+ (R08094, EC 1.1.1.35). Catalysed by 3-hydroxyacyl-CoA dehydrogenase / enoyl-CoA hydratase / 3-hydroxybutyryl-CoA epimerase: fadJ.
- O-Phospho-L-serine <=> 3-Phosphonooxypyruvate. O-Phospho-L-serine + 2-Oxoglutarate <=> 3-Phosphonooxypyruvate + L-Glutamate (R04173, EC 2.6.1.52). Catalysed by phosphoserine aminotransferase: serC (MMA231_01040).
- 2,3,4,5-Tetrahydrodipicolinate <=> (2S,4S)-4-Hydroxy-2,3,4,5-tetrahydrodipicolinate. 2,3,4,5-Tetrahydrodipicolinate + NAD+ + H2O <=> (2S,4S)-4-Hydroxy-2,3,4,5-tetrahydrodipicolinate + NADH + H+ (R04198, EC 1.17.1.8). Catalysed by 4-hydroxy-tetrahydrodipicolinate reductase: dapB (MMA231_00058).
- 2,3,4,5-Tetrahydrodipicolinate <=> (2S,4S)-4-Hydroxy-2,3,4,5-tetrahydrodipicolinate. 2,3,4,5-Tetrahydrodipicolinate + NADP+ + H2O <=> (2S,4S)-4-Hydroxy-2,3,4,5-tetrahydrodipicolinate + NADPH + H+ (R04199, EC 1.17.1.8). Catalysed by 4-hydroxy-tetrahydrodipicolinate reductase: dapB.
- 2,3,4,5-Tetrahydrodipicolinate <=> N-Succinyl-2-L-amino-6-oxoheptanedioate. Succinyl-CoA + 2,3,4,5-Tetrahydrodipicolinate + H2O <=> CoA + N-Succinyl-2-L-amino-6-oxoheptanedioate (R04365, EC 2.3.1.117). Catalysed by 2,3,4,5-tetrahydropyridine-2,6-dicarboxylate N-succinyltransferase: dapD (MMA231_01149).
- N-Succinyl-LL-2,6-diaminoheptanedioate <=> N-Succinyl-2-L-amino-6-oxoheptanedioate. N-Succinyl-LL-2,6-diaminoheptanedioate + 2-Oxoglutarate <=> N-Succinyl-2-L-amino-6-oxoheptanedioate + L-Glutamate (R04475, EC 2.6.1.17). Catalysed by acetylornithine/N-succinyldiaminopimelate aminotransferase: argD (MMA231_00455); N-succinyldiaminopimelate aminotransferase: ybdL (MMA231_00553).
- trans-3-Chloro-2-propene-1-ol <=> trans-3-Chloroallyl aldehyde. trans-3-Chloro-2-propene-1-ol + NAD+ <=> trans-3-Chloroallyl aldehyde + NADH + H+ (R05233, EC 1.1.1.1). Catalysed by S-(hydroxymethyl)glutathione dehydrogenase / alcohol dehydrogenase: flhA_1; alcohol dehydrogenase, propanol-preferring: MMA231_03695.
- cis-3-Chloro-2-propene-1-ol <=> cis-3-Chloroallyl aldehyde. cis-3-Chloro-2-propene-1-ol + NAD+ <=> cis-3-Chloroallyl aldehyde + NADH + H+ (R05234, EC 1.1.1.1). Catalysed by S-(hydroxymethyl)glutathione dehydrogenase / alcohol dehydrogenase: flhA_1; alcohol dehydrogenase, propanol-preferring: MMA231_03695.
- Phenylpropanoate <=> cis-3-(Carboxy-ethyl)-3,5-cyclo-hexadiene-1,2-diol. Phenylpropanoate + Oxygen + NADH + H+ <=> cis-3-(Carboxy-ethyl)-3,5-cyclo-hexadiene-1,2-diol + NAD+ (R06782, EC 1.14.12.19). Catalysed by 3-phenylpropionate/trans-cinnamate dioxygenase ferredoxin reductase component: thcD.
- 1-Hydroxymethylnaphthalene <=> 1-Naphthaldehyde. 1-Hydroxymethylnaphthalene + NAD+ <=> 1-Naphthaldehyde + NADH + H+ (R06917, EC 1.1.1.1). Catalysed by S-(hydroxymethyl)glutathione dehydrogenase / alcohol dehydrogenase: flhA_1; alcohol dehydrogenase, propanol-preferring: MMA231_03695.
- (2-Naphthyl)methanol <=> 2-Naphthaldehyde. (2-Naphthyl)methanol + NAD+ <=> 2-Naphthaldehyde + NADH + H+ (R06927, EC 1.1.1.1). Catalysed by S-(hydroxymethyl)glutathione dehydrogenase / alcohol dehydrogenase: flhA_1; alcohol dehydrogenase, propanol-preferring: MMA231_03695.
- 2-Phenylacetamide <=> Phenylacetic acid. 2-Phenylacetamide + H2O <=> Phenylacetic acid + Ammonia (R02540, EC 3.5.1.4). Catalysed by amidase: gatA_2.
- Benzamide <=> Benzoate. Benzamide + H2O <=> Benzoate + Ammonia (R05590, EC 3.5.1.4). Catalysed by amidase: gatA_2.
- L-Fucose <=> L-Fucono-1,5-lactone. L-Fucose + NAD+ <=> L-Fucono-1,5-lactone + NADH + H+ (R08926, EC 1.1.1.122). Catalysed by D-threo-aldose 1-dehydrogenase: pld1 (MMA231_00833).
- 1D-chiro-Inositol <=> 1-Keto-D-chiro-inositol. 1D-chiro-Inositol + NAD+ <=> 1-Keto-D-chiro-inositol + NADH + H+ (R09951, EC 1.1.1.369). Catalysed by myo-inositol 2-dehydrogenase / D-chiro-inositol 1-dehydrogenase: idhA.
- 6-Aminohexanoate cyclic oligomer <=> [N-(6-Aminohexanoyl)]n. 6-Aminohexanoate cyclic oligomer + H2O <=> [N-(6-Aminohexanoyl)]n (R10978, EC 3.5.1.117). Catalysed by 6-aminohexanoate-oligomer endohydrolase: MMA231_03626.
- [N-(6-Aminohexanoyl)]n <=> N-(6-Aminohexanoyl)-6-aminohexanoate (R10979, EC 3.5.1.117). Catalysed by 6-aminohexanoate-oligomer endohydrolase: MMA231_03626.

Other genes on the map:
- fdxE (MMA231_00296): ferredoxin, 2Fe-2S [K04755]
- cndB2 (MMA231_02441): ferredoxin, 2Fe-2S [K04755]

Modules complete in this genome:
- Pentose phosphate pathway, non-oxidative phase, fructose-6P => ribose-5P (M00007)
- Entner-Doudoroff pathway, glucose-6P => glyceraldehyde-3P + pyruvate (M00008)
- Assimilatory sulfate reduction, sulfate => H2S (M00176)
- Assimilatory nitrate reduction, nitrate => ammonia (M00531)
- CAM (Crassulacean acid metabolism), dark (M00168)
- CAM (Crassulacean acid metabolism), light (M00169)
- Methylcitrate cycle (M00982)
